KERATAN SULFATE METABOLISM in an organism or community that the file does not name
Subsystem of reduced_model_S27 (LewisLabUCSD/iCHO3K), a genome-scale metabolic model of an organism or community that the file does not name. It holds 75 reactions and 12 genes.

- h2o + keratan sulfate i -> l-fucose + keratan sulfate i, degradation product 1 in the lysosome. alpha-fucosidase, lysosomal, encoded by Fuca1.
- h2o + keratan sulfate i, degradation product 1 -> protein-linked asparagine residue (n-glycosylation site) + keratan sulfate i, degradation product 2 in the lysosome. glycosylasparaginase, lysosomal, encoded by Aga.
- h2o + keratan sulfate i, degradation product 2 -> n-acetyl-d-glucosamine + keratan sulfate i, degradation product 3 in the lysosome. endo-beta-N-acetylglucosaminidase, lysosomal, no gene assigned.
- h2o + keratan sulfate i, degradation product 3 -> n-acetylneuraminate + keratan sulfate i, degradation product 4 in the lysosome. sialidase, lysosomal, encoded by Ctsa and Glb1 and Galns and Neu1.
- h2o + keratan sulfate i, degradation product 4 -> proton + sulfate + keratan sulfate i, degradation product 5 in the lysosome. galactose-6-sulfate sulfatase, lysosomal, encoded by Ctsa and Glb1 and Galns and Neu1.
- 2 h2o + keratan sulfate i, degradation product 5 -> 2 d-galactose + keratan sulfate i, degradation product 6 in the lysosome. beta-galactosidase, lysosomal, encoded by (Ctsa and Glb1 and Galns and Neu1) or (Ctsa and Glb1).
- 3 h2o + keratan sulfate i, degradation product 6 -> 2 n-acetyl-d-glucosamine + proton + sulfate + keratan sulfate i, degradation product 8 in the lysosome. Beta-N-Acetylhexosaminidase A, Lysosomal, encoded by Hexa or (Hexa and LOC100756663 and LOC100756951 and LOC100766960).
- h2o + keratan sulfate i, degradation product 8 -> d-galactose + keratan sulfate i, degradation product 9 in the lysosome. beta-galactosidase, lysosomal, encoded by (Ctsa and Glb1 and Galns and Neu1) or (Ctsa and Glb1).
- 2 h2o + keratan sulfate i, degradation product 9 -> n-acetyl-d-glucosamine + proton + keratan sulfate i, degradation product 11 + sulfate in the lysosome. Beta-N-Acetylhexosaminidase A, Lysosomal, encoded by Hexa or (Hexa and LOC100756663 and LOC100756951 and LOC100766960).
- h2o + keratan sulfate i, degradation product 11 -> d-galactose + keratan sulfate i, degradation product 12 in the lysosome. beta-galactosidase, lysosomal, encoded by (Ctsa and Glb1 and Galns and Neu1) or (Ctsa and Glb1).
- 2 h2o + keratan sulfate i, degradation product 12 -> n-acetyl-d-glucosamine + proton + sulfate + keratan sulfate i, degradation product 14 in the lysosome. Beta-N-Acetylhexosaminidase A, Lysosomal, encoded by Hexa or (Hexa and LOC100756663 and LOC100756951 and LOC100766960).
- h2o + keratan sulfate i, degradation product 14 -> d-galactose + keratan sulfate i, degradation product 15 in the lysosome. beta-galactosidase, lysosomal, encoded by (Ctsa and Glb1 and Galns and Neu1) or (Ctsa and Glb1).
- 2 h2o + keratan sulfate i, degradation product 15 -> n-acetyl-d-glucosamine + proton + sulfate + keratan sulfate i, degradation product 17 in the lysosome. Beta-N-Acetylhexosaminidase A, Lysosomal, encoded by Hexa or (Hexa and LOC100756663 and LOC100756951 and LOC100766960).
- h2o + keratan sulfate i, degradation product 17 -> d-galactose + keratan sulfate i, degradation product 18 in the lysosome. beta-galactosidase, lysosomal, encoded by (Ctsa and Glb1 and Galns and Neu1) or (Ctsa and Glb1).
- 2 h2o + keratan sulfate i, degradation product 18 -> n-acetyl-d-glucosamine + proton + sulfate + keratan sulfate i, degradation product 20 in the lysosome. Beta-N-Acetylhexosaminidase A, Lysosomal, encoded by Hexa or (Hexa and LOC100756663 and LOC100756951 and LOC100766960).
- h2o + keratan sulfate i, degradation product 20 -> d-galactose + keratan sulfate i, degradation product 21 in the lysosome. beta-galactosidase, lysosomal, encoded by (Ctsa and Glb1 and Galns and Neu1) or (Ctsa and Glb1).
- 2 h2o + keratan sulfate i, degradation product 21 -> n-acetyl-d-glucosamine + proton + sulfate + keratan sulfate i, degradation product 23 in the lysosome. Beta-N-Acetylhexosaminidase A, Lysosomal, encoded by Hexa or (Hexa and LOC100756663 and LOC100756951 and LOC100766960).
- h2o + keratan sulfate i, degradation product 23 -> d-galactose + keratan sulfate i, degradation product 24 in the lysosome. beta-galactosidase, lysosomal, encoded by (Ctsa and Glb1 and Galns and Neu1) or (Ctsa and Glb1).
- 2 h2o + keratan sulfate i, degradation product 24 -> n-acetyl-d-glucosamine + proton + sulfate + keratan sulfate i, degradation product 26 in the lysosome. Beta-N-Acetylhexosaminidase A, Lysosomal, encoded by Hexa or (Hexa and LOC100756663 and LOC100756951 and LOC100766960).
- h2o + keratan sulfate i, degradation product 26 -> d-galactose + keratan sulfate i, degradation product 27 in the lysosome. beta-galactosidase, lysosomal, encoded by (Ctsa and Glb1 and Galns and Neu1) or (Ctsa and Glb1).
- 2 h2o + keratan sulfate i, degradation product 27 -> n-acetyl-d-glucosamine + proton + sulfate + keratan sulfate i, degradation product 29 in the lysosome. Beta-N-Acetylhexosaminidase A, Lysosomal, encoded by Hexa or (Hexa and LOC100756663 and LOC100756951 and LOC100766960).
- h2o + keratan sulfate i, degradation product 29 -> d-galactose + keratan sulfate i, degradation product 30 in the lysosome. beta-galactosidase, lysosomal, encoded by (Ctsa and Glb1 and Galns and Neu1) or (Ctsa and Glb1).
- 2 h2o + keratan sulfate i, degradation product 30 -> n-acetyl-d-glucosamine + proton + sulfate + keratan sulfate i, degradation product 32 in the lysosome. Beta-N-Acetylhexosaminidase A, Lysosomal, encoded by Hexa or (Hexa and LOC100756663 and LOC100756951 and LOC100766960).
- h2o + keratan sulfate i, degradation product 32 -> d-galactose + keratan sulfate i, degradation product 33 in the lysosome. beta-galactosidase, lysosomal, encoded by (Ctsa and Glb1 and Galns and Neu1) or (Ctsa and Glb1).
- 2 h2o + keratan sulfate i, degradation product 33 -> n-acetyl-d-glucosamine + proton + sulfate + keratan sulfate i, degradation product 35 in the lysosome. Beta-N-Acetylhexosaminidase A, Lysosomal, encoded by Hexa or (Hexa and LOC100756663 and LOC100756951 and LOC100766960).
- h2o + keratan sulfate i, degradation product 35 -> d-galactose + keratan sulfate i, degradation product 36 in the lysosome. beta-galactosidase, lysosomal, encoded by (Ctsa and Glb1 and Galns and Neu1) or (Ctsa and Glb1).
- 2 h2o + keratan sulfate i, degradation product 36 -> n-acetyl-d-glucosamine + proton + sulfate + keratan sulfate i, degradation product 38 in the lysosome. Beta-N-Acetylhexosaminidase A, Lysosomal, encoded by Hexa or (Hexa and LOC100756663 and LOC100756951 and LOC100766960).
- h2o + keratan sulfate i, degradation product 38 -> d-galactose + keratan sulfate i, degradation product 39 in the lysosome. beta-galactosidase, lysosomal, encoded by (Ctsa and Glb1 and Galns and Neu1) or (Ctsa and Glb1).
- h2o + keratan sulfate i, degradation product 39 -> n-acetyl-d-glucosamine + keratan sulfate i, degradation product 40 in the lysosome. beta-N-acetylhexosaminidase, lysosomal, encoded by (Hexa and (LOC100756663 or LOC100756951 or LOC100766960)) or Hexa or LOC100756663 or LOC100756951 or LOC100766960.
- h2o + keratan sulfate i, degradation product 40 -> d-galactose + keratan sulfate i, degradation product 41 in the lysosome. beta-galactosidase, lysosomal, encoded by (Ctsa and Glb1 and Galns and Neu1) or (Ctsa and Glb1).
- h2o + keratan sulfate i, degradation product 41 -> n-acetyl-d-glucosamine + (alpha-d-mannosyl)2-beta-d-mannosyl-n-acetylglucosamine in the lysosome. beta-N-acetylhexosaminidase, lysosomal, encoded by (Hexa and (LOC100756663 or LOC100756951 or LOC100766960)) or Hexa or LOC100756663 or LOC100756951 or LOC100766960.
- h2o + keratan sulfate ii (core 2-linked), degradation product 1 <-> proton + sulfate + keratan sulfate ii (core 2-linked), degradation product 2 in the lysosome. galactose-6-sulfate sulfatase, lysosomal, encoded by Ctsa and Glb1 and Galns and Neu1.
- 2 h2o + keratan sulfate ii (core 2-linked), degradation product 2 -> 2 d-galactose + keratan sulfate ii (core 2-linked), degradation product 3 in the lysosome. beta-galactosidase, lysosomal, encoded by (Ctsa and Glb1 and Galns and Neu1) or (Ctsa and Glb1).
- 2 h2o + keratan sulfate ii (core 2-linked), degradation product 3 -> n-acetyl-d-glucosamine + proton + sulfate + keratan sulfate ii (core 2-linked), degradation product 5 in the lysosome. Beta-N-Acetylhexosaminidase A, Lysosomal, encoded by Hexa or (Hexa and LOC100756663 and LOC100756951 and LOC100766960).
- h2o + keratan sulfate ii (core 2-linked), degradation product 5 -> d-galactose + keratan sulfate ii (core 2-linked), degradation product 6 in the lysosome. beta-galactosidase, lysosomal, encoded by (Ctsa and Glb1 and Galns and Neu1) or (Ctsa and Glb1).
- 2 h2o + keratan sulfate ii (core 2-linked), degradation product 6 -> n-acetyl-d-glucosamine + proton + sulfate + keratan sulfate ii (core 2-linked), degradation product 8 in the lysosome. Beta-N-Acetylhexosaminidase A, Lysosomal, encoded by Hexa or (Hexa and LOC100756663 and LOC100756951 and LOC100766960).
- h2o + keratan sulfate ii (core 2-linked), degradation product 8 -> d-galactose + keratan sulfate ii (core 2-linked), degradation product 9 in the lysosome. beta-galactosidase, lysosomal, encoded by (Ctsa and Glb1 and Galns and Neu1) or (Ctsa and Glb1).
- h2o + keratan sulfate ii (core 2-linked), degradation product 9 -> n-acetyl-d-glucosamine + f1alpha in the lysosome. beta-N-acetylhexosaminidase, lysosomal, encoded by (Hexa and (LOC100756663 or LOC100756951 or LOC100766960)) or Hexa or LOC100756663 or LOC100756951 or LOC100766960.
- h2o + f1alpha -> d-galactose + core6 g in the lysosome. beta-galactosidase, lysosomal, encoded by (Ctsa and Glb1 and Galns and Neu1) or (Ctsa and Glb1).
- h2o + core6 g -> n-acetyl-d-glucosamine + tn antigen g in the lysosome. N-acetylglucosaminidase, lysosomal, no gene assigned.
- proton + tn antigen g + udp c9h11n2o12p2 -> protein-linked serine residue (glycosaminoglycan attachment site) + udp-n-acetyl-d-galactosamine in the lysosome. Alpha-N-Acetylgalactosaminidase, encoded by Naga.
- proton + tn antigen g + udp c9h11n2o12p2 -> udp-n-acetyl-d-galactosamine + protein-linked serine or threonine residue (o-glycosylation site) in the lysosome. N-acetylgalactosaminidase, alpha-, encoded by Naga.
- h2o + keratan sulfate ii (core 2-linked), degradation product 3 <-> proton + sulfate + keratan sulfate ii (core 2-linked), degradation product 4 in the lysosome. N-acetylglucosamine-6-sulfatase, lysosomal, encoded by Gns.
- h2o + keratan sulfate ii (core 2-linked), degradation product 4 -> n-acetyl-d-glucosamine + keratan sulfate ii (core 2-linked), degradation product 5 in the lysosome. beta-N-acetylhexosaminidase, lysosomal, encoded by (Hexa and (LOC100756663 or LOC100756951 or LOC100766960)) or Hexa or LOC100756663 or LOC100756951 or LOC100766960.
- h2o + keratan sulfate ii (core 2-linked), degradation product 6 <-> proton + sulfate + keratan sulfate ii (core 2-linked), degradation product 7 in the lysosome. N-acetylglucosamine-6-sulfatase, lysosomal, encoded by Gns.
- h2o + keratan sulfate ii (core 2-linked), degradation product 7 -> n-acetyl-d-glucosamine + keratan sulfate ii (core 2-linked), degradation product 8 in the lysosome. beta-N-acetylhexosaminidase, lysosomal, encoded by (Hexa and (LOC100756663 or LOC100756951 or LOC100766960)) or Hexa or LOC100756663 or LOC100756951 or LOC100766960.
- h2o + keratan sulfate ii (core 4-linked), degradation product 1 <-> proton + sulfate + keratan sulfate ii (core 4-linked), degradation product 2 in the lysosome. galactose-6-sulfate sulfatase, lysosomal, encoded by Ctsa and Glb1 and Galns and Neu1.
- 2 h2o + keratan sulfate ii (core 4-linked), degradation product 2 -> 2 d-galactose + keratan sulfate ii (core 4-linked), degradation product 3 in the lysosome. beta-galactosidase, lysosomal, encoded by (Ctsa and Glb1 and Galns and Neu1) or (Ctsa and Glb1).
- 3 h2o + keratan sulfate ii (core 4-linked), degradation product 3 -> 2 n-acetyl-d-glucosamine + proton + sulfate + keratan sulfate ii (core 2-linked), degradation product 5 in the lysosome. Beta-N-Acetylhexosaminidase A, Lysosomal, encoded by Hexa or (Hexa and LOC100756663 and LOC100756951 and LOC100766960).
- h2o + keratan sulfate ii (core 4-linked), degradation product 3 <-> proton + sulfate + keratan sulfate ii (core 4-linked), degradation product 4 in the lysosome. N-acetylglucosamine-6-sulfatase, lysosomal, encoded by Gns.
- 2 h2o + keratan sulfate ii (core 4-linked), degradation product 4 -> 2 n-acetyl-d-glucosamine + keratan sulfate ii (core 2-linked), degradation product 5 in the lysosome. beta-N-acetylhexosaminidase, lysosomal, encoded by (Hexa and (LOC100756663 or LOC100756951 or LOC100766960)) or Hexa or LOC100756663 or LOC100756951 or LOC100766960.
- h2o + keratan sulfate i, degradation product 36 -> proton + sulfate + keratan sulfate i, degradation product 37 in the lysosome. N-acetylglucosamine-6-sulfatase, lysosomal, encoded by Gns.
- h2o + keratan sulfate i, degradation product 37 -> n-acetyl-d-glucosamine + keratan sulfate i, degradation product 38 in the lysosome. beta-N-acetylhexosaminidase, lysosomal, encoded by (Hexa and (LOC100756663 or LOC100756951 or LOC100766960)) or Hexa or LOC100756663 or LOC100756951 or LOC100766960.
- h2o + keratan sulfate i, degradation product 33 -> proton + sulfate + keratan sulfate i, degradation product 34 in the lysosome. N-acetylglucosamine-6-sulfatase, lysosomal, encoded by Gns.
- h2o + keratan sulfate i, degradation product 34 -> n-acetyl-d-glucosamine + keratan sulfate i, degradation product 35 in the lysosome. beta-N-acetylhexosaminidase, lysosomal, encoded by (Hexa and (LOC100756663 or LOC100756951 or LOC100766960)) or Hexa or LOC100756663 or LOC100756951 or LOC100766960.
- h2o + keratan sulfate i, degradation product 30 -> proton + sulfate + keratan sulfate i, degradation product 31 in the lysosome. N-acetylglucosamine-6-sulfatase, lysosomal, encoded by Gns.
- h2o + keratan sulfate i, degradation product 31 -> n-acetyl-d-glucosamine + keratan sulfate i, degradation product 32 in the lysosome. beta-N-acetylhexosaminidase, lysosomal, encoded by (Hexa and (LOC100756663 or LOC100756951 or LOC100766960)) or Hexa or LOC100756663 or LOC100756951 or LOC100766960.
- h2o + keratan sulfate i, degradation product 27 -> proton + sulfate + keratan sulfate i, degradation product 28 in the lysosome. N-acetylglucosamine-6-sulfatase, lysosomal, encoded by Gns.
- h2o + keratan sulfate i, degradation product 28 -> n-acetyl-d-glucosamine + keratan sulfate i, degradation product 29 in the lysosome. beta-N-acetylhexosaminidase, lysosomal, encoded by (Hexa and (LOC100756663 or LOC100756951 or LOC100766960)) or Hexa or LOC100756663 or LOC100756951 or LOC100766960.
- h2o + keratan sulfate i, degradation product 24 -> proton + sulfate + keratan sulfate i, degradation product 25 in the lysosome. N-acetylglucosamine-6-sulfatase, lysosomal, encoded by Gns.
- h2o + keratan sulfate i, degradation product 25 -> n-acetyl-d-glucosamine + keratan sulfate i, degradation product 26 in the lysosome. beta-N-acetylhexosaminidase, lysosomal, encoded by (Hexa and (LOC100756663 or LOC100756951 or LOC100766960)) or Hexa or LOC100756663 or LOC100756951 or LOC100766960.
- h2o + keratan sulfate i, degradation product 21 -> proton + sulfate + keratan sulfate i, degradation product 22 in the lysosome. N-acetylglucosamine-6-sulfatase, lysosomal, encoded by Gns.
- h2o + keratan sulfate i, degradation product 22 -> n-acetyl-d-glucosamine + keratan sulfate i, degradation product 23 in the lysosome. beta-N-acetylhexosaminidase, lysosomal, encoded by (Hexa and (LOC100756663 or LOC100756951 or LOC100766960)) or Hexa or LOC100756663 or LOC100756951 or LOC100766960.
- h2o + keratan sulfate i, degradation product 18 -> proton + sulfate + keratan sulfate i, degradation product 19 in the lysosome. N-acetylglucosamine-6-sulfatase, lysosomal, encoded by Gns.
- h2o + keratan sulfate i, degradation product 19 -> n-acetyl-d-glucosamine + keratan sulfate i, degradation product 20 in the lysosome. beta-N-acetylhexosaminidase, lysosomal, encoded by (Hexa and (LOC100756663 or LOC100756951 or LOC100766960)) or Hexa or LOC100756663 or LOC100756951 or LOC100766960.
- h2o + keratan sulfate i, degradation product 15 -> proton + sulfate + keratan sulfate i, degradation product 16 in the lysosome. N-acetylglucosamine-6-sulfatase, lysosomal, encoded by Gns.
- h2o + keratan sulfate i, degradation product 16 -> n-acetyl-d-glucosamine + keratan sulfate i, degradation product 17 in the lysosome. beta-N-acetylhexosaminidase, lysosomal, encoded by (Hexa and (LOC100756663 or LOC100756951 or LOC100766960)) or Hexa or LOC100756663 or LOC100756951 or LOC100766960.
- h2o + keratan sulfate i, degradation product 12 -> proton + sulfate + keratan sulfate i, degradation product 13 in the lysosome. N-acetylglucosamine-6-sulfatase, lysosomal, encoded by Gns.
- h2o + keratan sulfate i, degradation product 13 -> n-acetyl-d-glucosamine + keratan sulfate i, degradation product 14 in the lysosome. beta-N-acetylhexosaminidase, lysosomal, encoded by (Hexa and (LOC100756663 or LOC100756951 or LOC100766960)) or Hexa or LOC100756663 or LOC100756951 or LOC100766960.
- h2o + keratan sulfate i, degradation product 9 -> proton + sulfate + keratan sulfate i, degradation product 10 in the lysosome. N-acetylglucosamine-6-sulfatase, lysosomal, encoded by Gns.
- h2o + keratan sulfate i, degradation product 10 -> n-acetyl-d-glucosamine + keratan sulfate i, degradation product 11 in the lysosome. beta-N-acetylhexosaminidase, lysosomal, encoded by (Hexa and (LOC100756663 or LOC100756951 or LOC100766960)) or Hexa or LOC100756663 or LOC100756951 or LOC100766960.
- h2o + keratan sulfate i, degradation product 6 -> proton + sulfate + keratan sulfate i, degradation product 7 in the lysosome. N-acetylglucosamine-6-sulfatase, lysosomal, encoded by Gns.
- 2 h2o + keratan sulfate i, degradation product 7 -> 2 n-acetyl-d-glucosamine + keratan sulfate i, degradation product 8 in the lysosome. beta-N-acetylhexosaminidase, lysosomal, encoded by (Hexa and (LOC100756663 or LOC100756951 or LOC100766960)) or Hexa or LOC100756663 or LOC100756951 or LOC100766960.
- h2o + keratan sulfate ii (core 2-linked) -> n-acetylneuraminate + keratan sulfate ii (core 2-linked), degradation product 1 in the lysosome. sialidase, lysosomal, encoded by Ctsa and Glb1 and Galns and Neu1.
- h2o + keratan sulfate ii (core 4-linked) -> n-acetylneuraminate + keratan sulfate ii (core 4-linked), degradation product 1 in the lysosome. sialidase, lysosomal, encoded by Ctsa and Glb1 and Galns and Neu1.